One subsystem of ecModel_batch (SysBioChalmers/EnzymeConstrained_humanModels), a genome-scale metabolic model of Homo sapiens: 47 reactions and 11 genes.

- 3-oxo-10(R)-hydroxy-octadeca-(6E,8E,12Z)-trienoate [mitochondria] + CoA [mitochondria] + 1.8769e-05 prot_P40939 [extracellular] + 1.8769e-05 prot_P42765 [extracellular] + 1.8769e-05 prot_P55084 [extracellular] => 8(R)-hydroxy-hexadeca-(4E,6E,10Z)-trienoate [mitochondria] + acetyl-CoA [mitochondria]. (No1), encoded by HADHA and HADHB and ACAA2.
- 8(R)-hydroxy-hexadeca-(4E,6E,10Z)-trienoate + O2 => pmet_HMR_1175 in the mitochondria. (arm), encoded by ACOX3 or ACOX1.
- 12.8601 prot_O15254 [extracellular] + pmet_HMR_1175 [mitochondria] => 8(R)-hydroxy-hexadeca-(2E,4E,6E,10Z)-tetraenoate [mitochondria] + H2O2 [mitochondria]. (No1), encoded by ACOX3.
- 8(R)-hydroxy-hexadeca-(2E,4E,6E,10Z)-tetraenoate + H+ + NADPH => pmet_HMR_1176 in the mitochondria. (arm), encoded by DECR1 or DECR2.
- 2.924e-05 prot_Q16698 [extracellular] + pmet_HMR_1176 [mitochondria] => 8(R)-hydroxy-hexadeca-(2E,6E,10Z)-trienoate [mitochondria] + NADP+ [mitochondria]. (No1), encoded by DECR1.
- 8(R)-hydroxy-hexadeca-(2E,6E,10Z)-trienoate [mitochondria] + H2O [mitochondria] + 4.9017e-08 prot_P30084 [extracellular] + 4.9017e-08 prot_P40939 [extracellular] + 4.9017e-08 prot_Q08426 [extracellular] => 3(S),8(R)-dihydroxy-(6E,10Z)-hexadecadienoate [mitochondria]. (No1), encoded by HADHA and EHHADH and ECHS1.
- 3(S),8(R)-dihydroxy-(6E,10Z)-hexadecadienoate [mitochondria] + NAD+ [mitochondria] + 1.5288e-07 prot_P40939 [extracellular] + 1.5288e-07 prot_Q16836 [extracellular] + 1.5288e-07 prot_Q99714 [extracellular] => 3-oxo-8(R)-hydroxy-hexadeca-(6E,10Z)-dienoate [mitochondria] + H+ [mitochondria] + NADH [mitochondria]. (No1), encoded by HSD17B10 and HADHA and HADH.
- 3-oxo-8(R)-hydroxy-hexadeca-(6E,10Z)-dienoate [mitochondria] + CoA [mitochondria] + 1.8769e-05 prot_P40939 [extracellular] + 1.8769e-05 prot_P42765 [extracellular] + 1.8769e-05 prot_P55084 [extracellular] => 6(R)-hydroxy-tetradeca-(4E,8Z)-dienoate [mitochondria] + acetyl-CoA [mitochondria]. (No1), encoded by HADHA and HADHB and ACAA2.
- 6(R)-hydroxy-tetradeca-(4E,8Z)-dienoate + O2 => pmet_HMR_1180 in the mitochondria. (arm), encoded by ACOX3 or ACOX1.
- 12.8601 prot_O15254 [extracellular] + pmet_HMR_1180 [mitochondria] => 6(R)-hydroxy-tetradeca-(2E,4E,8Z)-trienoate [mitochondria] + H2O2 [mitochondria]. (No1), encoded by ACOX3.
- 6(R)-hydroxy-tetradeca-(2E,4E,8Z)-trienoate + H+ + NADPH => pmet_HMR_1181 in the mitochondria. (arm), encoded by DECR1 or DECR2.
- 2.924e-05 prot_Q16698 [extracellular] + pmet_HMR_1181 [mitochondria] => 6(R)-hydroxy-tetradeca-(2E,8Z)-dienoate [mitochondria] + NADP+ [mitochondria]. (No1), encoded by DECR1.
- 6(R)-hydroxy-tetradeca-(2E,8Z)-dienoate [mitochondria] + H2O [mitochondria] + 4.9017e-08 prot_P30084 [extracellular] + 4.9017e-08 prot_P40939 [extracellular] + 4.9017e-08 prot_Q08426 [extracellular] => 3(S),6(R)-dihydroxy-tetradec-(8Z)-enoate [mitochondria]. (No1), encoded by HADHA and EHHADH and ECHS1.
- 3(S),6(R)-dihydroxy-tetradec-(8Z)-enoate [mitochondria] + NAD+ [mitochondria] + 1.5288e-07 prot_P40939 [extracellular] + 1.5288e-07 prot_Q16836 [extracellular] + 1.5288e-07 prot_Q99714 [extracellular] => 3-oxo-6(R)-hydroxy-tetradec-8-cis-enoate [mitochondria] + H+ [mitochondria] + NADH [mitochondria]. (No1), encoded by HSD17B10 and HADHA and HADH.
- 3-oxo-6(R)-hydroxy-tetradec-8-cis-enoate [mitochondria] + CoA [mitochondria] + 1.8769e-05 prot_P40939 [extracellular] + 1.8769e-05 prot_P42765 [extracellular] + 1.8769e-05 prot_P55084 [extracellular] => 4(R)-hydroxy-dodec-(6Z)-enoate [mitochondria] + acetyl-CoA [mitochondria]. (No1), encoded by HADHA and HADHB and ACAA2.
- 6(S)-hydroxy-tetradeca-(4E,8Z)-dienoate [mitochondria] + acetyl-CoA [mitochondria] + 0.00019841 prot_P40939 [extracellular] + 0.00019841 prot_P42765 [extracellular] + 0.00019841 prot_P55084 [extracellular] => 3-oxo-8(S)-hydroxy-hexadeca-(6E,10Z)-dienoate [mitochondria] + CoA [mitochondria]. (reversible) (No1), encoded by HADHA and HADHB and ACAA2.
- 3-oxo-8(S)-hydroxy-hexadeca-(6E,10Z)-dienoate [mitochondria] + CoA [mitochondria] + 1.8769e-05 prot_P40939 [extracellular] + 1.8769e-05 prot_P42765 [extracellular] + 1.8769e-05 prot_P55084 [extracellular] => 6(S)-hydroxy-tetradeca-(4E,8Z)-dienoate [mitochondria] + acetyl-CoA [mitochondria]. (No1), encoded by HADHA and HADHB and ACAA2.
- 6(S)-hydroxy-tetradeca-(4E,8Z)-dienoate + O2 => pmet_HMR_1223 in the mitochondria. (arm), encoded by ACOX3 or ACOX1.
- 12.8601 prot_O15254 [extracellular] + pmet_HMR_1223 [mitochondria] => 6(S)-hydroxy-tetradeca-(2E,4E,8Z)-trienoate [mitochondria] + H2O2 [mitochondria]. (No1), encoded by ACOX3.
- 6(S)-hydroxy-tetradeca-(2E,4E,8Z)-trienoate + H+ + NADPH => pmet_HMR_1222 in the mitochondria. (arm), encoded by DECR1 or DECR2.
- 2.924e-05 prot_Q16698 [extracellular] + pmet_HMR_1222 [mitochondria] => 6(S)-hydroxy-tetradeca-(2E,8Z)-dienoate [mitochondria] + NADP+ [mitochondria]. (No1), encoded by DECR1.
- 6(S)-hydroxy-tetradeca-(2E,8Z)-dienoate [mitochondria] + H2O [mitochondria] + 4.9017e-08 prot_P30084 [extracellular] + 4.9017e-08 prot_P40939 [extracellular] + 4.9017e-08 prot_Q08426 [extracellular] => 3(S),6(S)-dihydroxy-tetradec-(8Z)-enoate [mitochondria]. (No1), encoded by HADHA and EHHADH and ECHS1.
- 3(S),6(S)-dihydroxy-tetradec-(8Z)-enoate [mitochondria] + NAD+ [mitochondria] + 1.5288e-07 prot_P40939 [extracellular] + 1.5288e-07 prot_Q16836 [extracellular] + 1.5288e-07 prot_Q99714 [extracellular] => 3-oxo-6(S)-hydroxy-tetradec-(8Z)-enoate [mitochondria] + H+ [mitochondria] + NADH [mitochondria]. (No1), encoded by HSD17B10 and HADHA and HADH.
- 3-oxo-6(S)-hydroxy-tetradec-(8Z)-enoate [mitochondria] + CoA [mitochondria] + 1.8769e-05 prot_P40939 [extracellular] + 1.8769e-05 prot_P42765 [extracellular] + 1.8769e-05 prot_P55084 [extracellular] => 4(S)-hydroxy-dodec-(6Z)-enoate [mitochondria] + acetyl-CoA [mitochondria]. (No1), encoded by HADHA and HADHB and ACAA2.
- 6(S)-hydroxy-tetradeca-(2E,8Z)-dienoate + NADP+ => pmet_HMR_1222_REV in the mitochondria. (reversible) (arm), encoded by DECR1 or DECR2.
- 6.4094e-05 prot_Q16698 [extracellular] + pmet_HMR_1222_REV [mitochondria] => 6(S)-hydroxy-tetradeca-(2E,4E,8Z)-trienoate [mitochondria] + H+ [mitochondria] + NADPH [mitochondria]. (reversible) (No1), encoded by DECR1.
- 6.4094e-05 prot_Q9NUI1 [extracellular] + pmet_HMR_1222_REV [mitochondria] => 6(S)-hydroxy-tetradeca-(2E,4E,8Z)-trienoate [mitochondria] + H+ [mitochondria] + NADPH [mitochondria]. (reversible) (No2), encoded by DECR2.
- 2.924e-05 prot_Q9NUI1 [extracellular] + pmet_HMR_1222 [mitochondria] => 6(S)-hydroxy-tetradeca-(2E,8Z)-dienoate [mitochondria] + NADP+ [mitochondria]. (No2), encoded by DECR2.
- 12.8601 prot_Q15067 [extracellular] + pmet_HMR_1223 [mitochondria] => 6(S)-hydroxy-tetradeca-(2E,4E,8Z)-trienoate [mitochondria] + H2O2 [mitochondria]. (No2), encoded by ACOX1.
- 3-oxo-8(S)-hydroxy-hexadeca-(6E,10Z)-dienoate [mitochondria] + H+ [mitochondria] + NADH [mitochondria] + 5.4466e-07 prot_P40939 [extracellular] + 5.4466e-07 prot_Q16836 [extracellular] + 5.4466e-07 prot_Q99714 [extracellular] => 3(S),8(S)-dihydroxy-(6E,10Z)-hexadecadienoate [mitochondria] + NAD+ [mitochondria]. (reversible) (No1), encoded by HSD17B10 and HADHA and HADH.
- 3(S),8(S)-dihydroxy-(6E,10Z)-hexadecadienoate [mitochondria] + 4.9017e-08 prot_P30084 [extracellular] + 4.9017e-08 prot_P40939 [extracellular] + 4.9017e-08 prot_Q08426 [extracellular] => 8(S)-hydroxy-hexadeca-(2E,6E,10Z)-trienoate [mitochondria] + H2O [mitochondria]. (No1), encoded by HADHA and EHHADH and ECHS1.
- 8(S)-hydroxy-hexadeca-(2E,6E,10Z)-trienoate [mitochondria] + H2O [mitochondria] + 4.9017e-08 prot_P30084 [extracellular] + 4.9017e-08 prot_P40939 [extracellular] + 4.9017e-08 prot_Q08426 [extracellular] => 3(S),8(S)-dihydroxy-(6E,10Z)-hexadecadienoate [mitochondria]. (reversible) (No1), encoded by HADHA and EHHADH and ECHS1.
- 3(S),8(S)-dihydroxy-(6E,10Z)-hexadecadienoate [mitochondria] + NAD+ [mitochondria] + 1.5288e-07 prot_P40939 [extracellular] + 1.5288e-07 prot_Q16836 [extracellular] + 1.5288e-07 prot_Q99714 [extracellular] => 3-oxo-8(S)-hydroxy-hexadeca-(6E,10Z)-dienoate [mitochondria] + H+ [mitochondria] + NADH [mitochondria]. (No1), encoded by HSD17B10 and HADHA and HADH.
- 6(R)-hydroxy-tetradeca-(2E,8Z)-dienoate + NADP+ => pmet_HMR_1181_REV in the mitochondria. (reversible) (arm), encoded by DECR1 or DECR2.
- 6.4094e-05 prot_Q16698 [extracellular] + pmet_HMR_1181_REV [mitochondria] => 6(R)-hydroxy-tetradeca-(2E,4E,8Z)-trienoate [mitochondria] + H+ [mitochondria] + NADPH [mitochondria]. (reversible) (No1), encoded by DECR1.
- 6.4094e-05 prot_Q9NUI1 [extracellular] + pmet_HMR_1181_REV [mitochondria] => 6(R)-hydroxy-tetradeca-(2E,4E,8Z)-trienoate [mitochondria] + H+ [mitochondria] + NADPH [mitochondria]. (reversible) (No2), encoded by DECR2.
- 2.924e-05 prot_Q9NUI1 [extracellular] + pmet_HMR_1181 [mitochondria] => 6(R)-hydroxy-tetradeca-(2E,8Z)-dienoate [mitochondria] + NADP+ [mitochondria]. (No2), encoded by DECR2.
- 12.8601 prot_Q15067 [extracellular] + pmet_HMR_1180 [mitochondria] => 6(R)-hydroxy-tetradeca-(2E,4E,8Z)-trienoate [mitochondria] + H2O2 [mitochondria]. (No2), encoded by ACOX1.
- 2.924e-05 prot_Q9NUI1 [extracellular] + pmet_HMR_1176 [mitochondria] => 8(R)-hydroxy-hexadeca-(2E,6E,10Z)-trienoate [mitochondria] + NADP+ [mitochondria]. (No2), encoded by DECR2.
- 12.8601 prot_Q15067 [extracellular] + pmet_HMR_1175 [mitochondria] => 8(R)-hydroxy-hexadeca-(2E,4E,6E,10Z)-tetraenoate [mitochondria] + H2O2 [mitochondria]. (No2), encoded by ACOX1.
- 3-oxo-10(S)-hydroxy-octadeca-(6E,8E,12Z)-trienoate [mitochondria] + CoA [mitochondria] + 1.8769e-05 prot_P40939 [extracellular] + 1.8769e-05 prot_P42765 [extracellular] + 1.8769e-05 prot_P55084 [extracellular] => 8(S)-hydroxy-hexadeca-(4E,6E,10Z)-trienoate [mitochondria] + acetyl-CoA [mitochondria]. (No1), encoded by HADHA and HADHB and ACAA2.
- 8(S)-hydroxy-hexadeca-(4E,6E,10Z)-trienoate + O2 => pmet_HMR_1217 in the mitochondria. (arm), encoded by ACOX3 or ACOX1.
- 12.8601 prot_O15254 [extracellular] + pmet_HMR_1217 [mitochondria] => 8(S)-hydroxy-hexadeca-(2E,4E,6E,10Z)-tetraenoate [mitochondria] + H2O2 [mitochondria]. (No1), encoded by ACOX3.
- 8(S)-hydroxy-hexadeca-(2E,4E,6E,10Z)-tetraenoate + H+ + NADPH => pmet_HMR_1218 in the mitochondria. (arm), encoded by DECR1 or DECR2.
- 2.924e-05 prot_Q16698 [extracellular] + pmet_HMR_1218 [mitochondria] => 8(S)-hydroxy-hexadeca-(2E,6E,10Z)-trienoate [mitochondria] + NADP+ [mitochondria]. (No1), encoded by DECR1.
- 2.924e-05 prot_Q9NUI1 [extracellular] + pmet_HMR_1218 [mitochondria] => 8(S)-hydroxy-hexadeca-(2E,6E,10Z)-trienoate [mitochondria] + NADP+ [mitochondria]. (No2), encoded by DECR2.
- 12.8601 prot_Q15067 [extracellular] + pmet_HMR_1217 [mitochondria] => 8(S)-hydroxy-hexadeca-(2E,4E,6E,10Z)-tetraenoate [mitochondria] + H2O2 [mitochondria]. (No2), encoded by ACOX1.

Subsystem: Beta oxidation of poly-unsaturated fatty acids (mitochondrial)